Arginine and proline metabolism - Streptococcus pyogenes NZ131 (serotype M49)
KEGG pathway soz00330
Organism: Streptococcus pyogenes NZ131 (serotype M49) (Prokaryotes > Bacteria > Bacilli > Streptococcus)
Projected from a reference pathway through KEGG orthologs, so not all of it need apply to this organism.
Class: Metabolism > Amino acid metabolism

Proline biosynthesis, glutamate => proline (module M00015, complete in this genome)
Step 1: L-Glutamate => L-Glutamyl 5-phosphate. ATP + L-Glutamate <=> ADP + L-Glutamyl 5-phosphate (R00239, EC 2.7.2.11). Catalysed by glutamate 5-kinase: proB (Spy49_1296c).
Step 2: L-Glutamyl 5-phosphate => L-Glutamate 5-semialdehyde. L-Glutamate 5-semialdehyde + Orthophosphate + NADP+ <=> L-Glutamyl 5-phosphate + NADPH + H+ (R03313, EC 1.2.1.41). Catalysed by glutamate-5-semialdehyde dehydrogenase: proA (Spy49_1295c).
Step 3: L-Glutamate 5-semialdehyde <=> (S)-1-Pyrroline-5-carboxylate. L-Glutamate 5-semialdehyde <=> (S)-1-Pyrroline-5-carboxylate + H2O (R03314). Non-enzymatic.
Step 4: (S)-1-Pyrroline-5-carboxylate <=> L-Proline. L-Proline + NADP+ <=> (S)-1-Pyrroline-5-carboxylate + NADPH + H+ (R01251, EC 1.5.1.2). Catalysed by pyrroline-5-carboxylate reductase: proC (Spy49_0100).

Further reactions
* (S)-1-Pyrroline-5-carboxylate <=> L-Proline. L-Proline + NAD+ <=> (S)-1-Pyrroline-5-carboxylate + NADH + H+ (R01248, EC 1.5.1.2). Catalysed by pyrroline-5-carboxylate reductase: proC.
* 4-Guanidinobutanamide => 4-Guanidinobutanoate. 4-Guanidinobutanamide + H2O <=> 4-Guanidinobutanoate + Ammonia (R03180, EC 3.5.1.4). Catalysed by amidase: amiC (Spy49_0714).
* L-1-Pyrroline-3-hydroxy-5-carboxylate => Hydroxyproline. Hydroxyproline + NAD+ <=> L-1-Pyrroline-3-hydroxy-5-carboxylate + NADH + H+ (R03291, EC 1.5.1.2). Catalysed by pyrroline-5-carboxylate reductase: proC.
* L-1-Pyrroline-3-hydroxy-5-carboxylate => Hydroxyproline. Hydroxyproline + NADP+ <=> L-1-Pyrroline-3-hydroxy-5-carboxylate + NADPH + H+ (R03293, EC 1.5.1.2). Catalysed by pyrroline-5-carboxylate reductase: proC.

Modules complete in this genome
* Proline biosynthesis, glutamate => proline (M00015)
